Gut microbiome atlas model msp_0399: Nicotinate and nicotinamide metabolism
Organism: Faecalibacterium prausnitzii 5 (metagenomic species pangenome msp_0399)
16 reactions.
The model file names no subsystems; reactions are grouped by the subsystem or pathway that their identifiers have in BiGG, VMH, KEGG or MetaCyc, so a group may be only a fragment of its pathway.

1. NAD+ phosphohydrolase (rxn00076), EC 3.6.1.22, 3.6.1.9
   H2O + NAD → AMP + Nicotinamide ribonucleotide  (cytosol)

2. ATP:nicotinamide-nucleotide adenylyltransferase (rxn00105), EC 2.7.7.1, 2.7.7.18
   ATP + Nicotinamide ribonucleotide ⇌ NAD + PPi  (cytosol)

3. Nicotinamide-D-ribonucleotide amidohydrolase (rxn01669), EC 3.5.1.42
   H2O + Nicotinamide ribonucleotide → NH3 + Nicotinate ribonucleotide  (cytosol)

4. Nicotinate D-ribonucleotide:pyrophosphate phosphoribosyltransferase (rxn01265), EC 2.4.2.11
   PPi + Nicotinate ribonucleotide ⇌ H+ + PRPP + Niacin  (cytosol)

5. Nicotinate-nucleotide:pyrophosphate phosphoribosyltransferase (rxn02402), EC 2.4.2.19
   CO2 + PPi + Nicotinate ribonucleotide ⇌ 2 H+ + PRPP + Quinolinate  (cytosol)

6. Nicotinate D-ribonucleoside:orthophosphate ribosyltransferase (rxn01647), EC 2.4.2.1
   Phosphate + Nicotinate D-ribonucleoside ⇌ Niacin + Ribose 1-phosphate  (cytosol)

7. N-Ribosylnicotinamide:orthophosphate ribosyltransferase (rxn01646), EC 2.4.2.1
   Phosphate + N-Ribosylnicotinamide ⇌ Nicotinamide + Ribose 1-phosphate  (cytosol)

8. ATP:nicotinamide-nucleotide adenylyltransferase (rxn02155), EC 2.7.7.1, 2.7.7.18
   ATP + Nicotinate ribonucleotide ⇌ PPi + Deamido-NAD  (cytosol)

9. Deamido-NAD+:L-glutamine amido-ligase (AMP-forming) (rxn00190), EC 6.3.5.1
   H2O + ATP + L-Glutamine + Deamido-NAD → NAD + PPi + AMP + L-Glutamate  (cytosol)

10. Deamino-NAD+ nucleotidohydrolase (rxn02154), EC 3.6.1.9, 3.6.1.22
   H2O + Deamido-NAD → AMP + Nicotinate ribonucleotide  (cytosol)

11. Nicotinate D-ribonucleotide phosphohydrolase (rxn02400), EC 3.1.3.5
   H2O + Nicotinate ribonucleotide → Phosphate + H+ + Nicotinate D-ribonucleoside  (cytosol)

12. Nicotinamide ribonucleotide phosphohydrolase (rxn01670), EC 3.1.3.5
   H2O + Nicotinamide ribonucleotide → Phosphate + H+ + N-Ribosylnicotinamide  (cytosol)

13. ATP:NAD+ 2'-phosphotransferase (rxn00077), EC 2.7.1.23
   ATP + NAD → NADP + ADP  (cytosol)

14. L-aspartate:NADP+ oxidoreductase (deaminating) (rxn05117), EC 1.4.1.21
   NADP + L-Aspartate → NADPH + 2 H+ + Iminoaspartate  (cytosol)

15. L-aspartate:NAD+ oxidoreductase (deaminating) (rxn05119), EC 1.4.1.21
   NAD + L-Aspartate → NADH + 2 H+ + Iminoaspartate  (cytosol)

16. 2,6-dihydroxypseudooxynicotinehydrolase (rxn07346), EC 3.7.1.-
   H2O + 2,6-Dihydroxypseudooxynicotine → H+ + 2,6-Dihydroxypyridine + 4-Methylaminobutyrate  (cytosol)